# De Novo Triacylglycerol Biosynthesis TG(18:1(11Z)/20:4(8Z,11Z,14Z,17Z)/22:0) (SMP0066309, PW067319)

Organism: Mus musculus
Category: Metabolite Pathway / Metabolic

## Description
A triglyceride (TG, triacylglycerol, TAG, or triacylglyceride) is an ester derived from glycerol and three fatty acids. Triglycerides are the main constituents of body fat in humans and other animals, as well as vegetable fat. They are also present in the blood to enable the bidirectional transference of adipose fat and blood glucose from the liver, and are a major component of human skin oils (Wikipedia). De novo biosynthesis of triglycerides is also known as the phosphatidic acid pathway, and it is mainly associated with the liver and adipose tissue. All membrane-localized enzymes are coloured dark green in the image. First, dihydroxyacetone phosphate (or glycerone phosphate) from glycolysis is used by the cytosolic enzyme glycerol-3-phosphate dehydrogenase [NAD(+)] to synthesize sn-glycerol 3-phosphate. Second, the mitochondrial outer membrane enzyme glycerol-3-phosphate acyltransferase esterifies an acyl-group to the sn-1 position of sn-glycerol 3-phosphate to form 1-acyl-sn-glycerol 3-phosphate (lysophosphatidic acid or LPA). The next three steps are localized to the endoplasmic reticulum membrane. The enzyme 1-acyl-sn-glycerol-3-phosphate acyltransferase converts LPA into phosphatidic acid (1,2-diacyl-sn-glycerol 3-phosphate) by esterifying an acyl-group to the sn-2 position of the glycerol backbone. Next, magnesium-dependent phosphatidate phosphatase catalyzes the conversion of phosphatidic acid into diacylglycerol. Last, the enzyme diacylglycerol O-acyltransferase synthesizes triacylglycerol from diacylglycerol and a fatty acyl-CoA.

## Steps
1. NADH + Dihydroxyacetone phosphate + Hydrogen Ion => NAD + Glycerol 3-phosphate; enzyme: Glycerol-3-phosphate dehydrogenase [NAD(+)], cytoplasmic (Gpd1)
2. Glycerol 3-phosphate + cis-Vaccenoyl-CoA => Coenzyme A + LPA(18:1(11Z)/0:0); enzyme: Glycerol-3-phosphate acyltransferase 1, mitochondrial (Gpam)
3. Transport: LPA(18:1(11Z)/0:0) [Mitochondrial Outer Membrane] => LPA(18:1(11Z)/0:0) [Endoplasmic Reticulum Membrane]
4. Eicosatetraenoyl-CoA + LPA(18:1(11Z)/0:0) => Coenzyme A + PA(18:1(11Z)/20:4(8Z,11Z,14Z,17Z)); enzyme: 1-acyl-sn-glycerol-3-phosphate acyltransferase beta (Agpat2)
5. Water + PA(18:1(11Z)/20:4(8Z,11Z,14Z,17Z)) => DG(18:1(11Z)/20:4(8Z,11Z,14Z,17Z)/0:0) + Phosphate; enzyme: Phosphatidate phosphatase LPIN1 (Lpin1)
6. DG(18:1(11Z)/20:4(8Z,11Z,14Z,17Z)/0:0) + Docosanoyl-CoA => Coenzyme A + TG(18:1(11Z)/20:4(8Z,11Z,14Z,17Z)/22:0); enzyme: Diacylglycerol O-acyltransferase 1 (Dgat1)

## Linked pathways
Glycolysis via Dihydroxyacetone phosphate

## Proteins
Diacylglycerol O-acyltransferase 1 (Dgat1, Q9Z2A7); Glycerol-3-phosphate acyltransferase 1, mitochondrial (Gpam, Q61586); Phosphatidate phosphatase LPIN1 (Lpin1, Q91ZP3); 1-acyl-sn-glycerol-3-phosphate acyltransferase beta (Agpat2, Q8K3K7); Glycerol-3-phosphate dehydrogenase [NAD(+)], cytoplasmic (Gpd1, P13707)

## Metabolites
Coenzyme A; DG(18:1(11Z)/20:4(8Z,11Z,14Z,17Z)/0:0); Dihydroxyacetone phosphate; Docosanoyl-CoA; Eicosatetraenoyl-CoA; Glycerol 3-phosphate; Hydrogen Ion; LPA(18:1(11Z)/0:0); NAD; NADH; PA(18:1(11Z)/20:4(8Z,11Z,14Z,17Z)); Phosphate; TG(18:1(11Z)/20:4(8Z,11Z,14Z,17Z)/22:0); Water; cis-Vaccenoyl-CoA

## References
PMID 8944226, PMID 3027100, PMID 3755721, PMID 3015943, PMID 11792863, PMID 11138012, PMID 16141072